Reactions with no subsystem in an organism or community that the file does not name
Subsystem of SRR9220382.asm1 (Gibbons-Lab/2021_microbiome_course_data), a genome-scale metabolic model of an organism or community that the file does not name. It holds 44 reactions and 28 genes.

- Nicotinamide adenine dinucleotide - reduced + Phenylacetaldehyde <-> Nicotinamide adenine dinucleotide + Phenylethyl alcohol in the cytosol. Aryl alcohol dehydrogenase, encoded by k141_19_387.
- 5-amino-1-(5-phospho-D-ribosyl)imidazole + S-Adenosyl-L-methionine -> 4-Amino-2-methyl-5-phosphomethylpyrimidine + Carbon monoxide + 5'-Deoxyadenosine + Formate + H+ + L-Methionine in the cytosol. Phosphomethylpyrimidine synthase, encoded by k141_19_345.
- 4-Amino-2-methyl-5-phosphomethylpyrimidine + ATP -> 2-Methyl-4-amino-5-hydroxymethylpyrimidine diphosphate + ADP + H+ in the cytosol. 4-amino-5-hydroxymethyl-2-methylpyrimidine 5-phosphotransferase (ATP), no gene assigned.
- 0.000223 10-Formyltetrahydrofolate + 0.513689 L-Alanine + 0.000223 S-Adenosyl-L-methionine + 0.295792 L-Arginine + 0.241055 L-Asparagine + 0.241055 L-Aspartate + 54.1248 ATP + 0.005205 Calcium + 0.005205 Chloride + 0.000576 Coenzyme A + 0.0001 Co2+ + 0.133508 CTP + 0.000709 Copper + 0.09158 L-Cysteine + 0.026166 DATP + 0.027017 DCTP + 0.027017 DGTP + 0.026166 DTTP + 0.000223 Flavin adenine dinucleotide oxidized + 0.006715 Fe2+ + 0.007808 Iron (Fe3+) + 0.26316 L-Glutamine + 0.26316 L-Glutamate + 0.612638 Glycine + 0.215096 GTP + 48.6015 H2O + 0.094738 L-Histidine + 0.290529 L-Isoleucine + 0.195193 Potassium + 0.450531 L-Leucine + 0.343161 L-Lysine + 0.153686 L-Methionine + 0.008675 Magnesium + 0.000223 5,10-Methylenetetrahydrofolate + 0.000691 Manganese + 0.0001 Menaquinol 8 + 0.001831 Nicotinamide adenine dinucleotide + 0.000447 Nicotinamide adenine dinucleotide phosphate + 0.185265 L-Phenylalanine + 0.221055 L-Proline + 0.000223 Pyridoxal 5'-phosphate + 0.000223 Riboflavin C17H20N4O6 + 0.215792 L-Serine + 0.004338 Sulfate + 0.000223 5,6,7,8-Tetrahydrofolate + 0.000223 Thiamine diphosphate + 0.253687 L-Threonine + 0.056843 L-Tryptophan + 0.137896 L-Tyrosine + 0.1 Undecaprenyl-diphospho-N-acetylmuramoyl-(N-acetylglucosamine)-L-ala-D-glu-meso-2,6-diaminopimeloyl-D-ala-D-ala + 0.144104 UTP + 0.423162 L-Valine + 0.000341 Zinc -> 53.95 ADP + 53.95 H+ + 53.9457 Phosphate + 0.773903 Diphosphate in the cytosol. Biomass reaction, no gene assigned.
- 5-amino-1-(5-phospho-D-ribosyl)imidazole + ATP + CO2 + H2O -> 5-Carboxyamino-1-(5-phospho-D-ribosyl)imidazole + ADP + 2 H+ + Phosphate in the cytosol. Phosphoribosylaminoimidazole carboxylase, encoded by k141_19_46.
- 5-Carboxyamino-1-(5-phospho-D-ribosyl)imidazole -> 5-amino-1-(5-phospho-D-ribosyl)imidazole-4-carboxylate in the cytosol. Phosphoribosylaminoimidazole carboxymutase, encoded by k141_19_45.
- Chorismate + Ammonia -> Anthranilate + H2O + Pyruvate in the cytosol. Anthranilate synthase (NH3), encoded by k141_14_141 and k141_19_460.
- 2 H+ + Pyruvate + Thiamine diphosphate -> 2-(alpha-Hydroxyethyl)thiamine diphosphate + CO2 in the cytosol. Pyruvate acetaldehydetransferase (decarboxylating), encoded by k141_9_259 and k141_9_260.
- 2-(alpha-Hydroxyethyl)thiamine diphosphate + 2-Oxobutanoate -> (S)-2-Aceto-2-hydroxybutanoate + H+ + Thiamine diphosphate in the cytosol. 2-aceto-2-hydroxybutanoate synthase, encoded by k141_9_259 and k141_9_260.
- 2-(alpha-Hydroxyethyl)thiamine diphosphate <-> Acetaldehyde + Thiamine diphosphate in the cytosol. PDC, no gene assigned.
- 2-(alpha-Hydroxyethyl)thiamine diphosphate + Pyruvate -> (S)-2-Acetolactate + H+ + Thiamine diphosphate in the cytosol. Acetolactate synthase, encoded by k141_9_259 and k141_9_260.
- L-Asparagine + H2O -> L-Aspartate + H+ + Ammonia in the cytosol. L-asparaginase, encoded by k141_8_163.
- ATP + Ammonia + UTP -> ADP + CTP + H+ + Phosphate in the cytosol. CTP synthase (NH3), encoded by k141_19_280.
- L-Cysteine + H+ + Nicotinamide adenine dinucleotide phosphate - reduced -> L-Alanine + Hydrogen sulfide + Nicotinamide adenine dinucleotide phosphate in the cytosol. Cysteine lyase (nadph), encoded by k141_19_285.
- 1,4-Dihydroxy-2-naphthoate + Nicotinamide adenine dinucleotide + All-trans-Octaprenyl diphosphate -> 2-Demethylmenaquinone 8 + CO2 + Nicotinamide adenine dinucleotide - reduced + Diphosphate in the cytosol. 1 4 dihydroxy 2 naphthoate octaprenyltransferase, no gene assigned.
- 2 5 Diamino 6 hydroxy 4 5 phosphoribosylamino pyrimidine + H2O -> 5-Amino-6-(5'-phosphoribosylamino)uracil + Ammonia in the cytosol. Diaminohydroxyphosphoribosylaminopyrimidine deaminase, encoded by k141_9_53.
- N2-Formyl-N1-(5-phospho-D-ribosyl)glycinamide + 2 H+ + 5,6,7,8-Tetrahydrofolate -> N1-(5-Phospho-D-ribosyl)glycinamide + H2O + 5,10-Methenyltetrahydrofolate in the cytosol. FGFT, encoded by k141_19_62.
- ATP + L-Glutamate + Ammonia -> ADP + L-Glutamine + Phosphate in the cytosol. Glutamine synthetase, encoded by k141_7_55.
- ATP + L-Glutamate + TRNA (Glu) -> AMP + L-Glutamyl-tRNA(Glu) + Diphosphate in the cytosol. Glutamyl tRNA synthetase, encoded by k141_9_297.
- Glycine + H2O + O2 -> Glyoxylate + Hydrogen peroxide + H+ + Ammonia in the cytosol. Glycine oxidase, encoded by k141_14_90.
- Glutaredoxin (oxidized) + 2 Reduced glutathione -> Glutaredoxin (reduced) + Oxidized glutathione in the cytosol. Glutaredoxin reductase (EC 1.8.4.2), no gene assigned.
- H+ + Bicarbonate <-> Carbonic acid in the cytosol. Carboxylic acid dissociation, spontaneous (no gene).
- L-Histidinol + Nicotinamide adenine dinucleotide -> 2 H+ + L-Histidinal + Nicotinamide adenine dinucleotide - reduced in the cytosol. Histidinol dehydrogenase, encoded by k141_8_112.
- H2O + L-Histidinal + Nicotinamide adenine dinucleotide -> H+ + L-Histidine + Nicotinamide adenine dinucleotide - reduced in the cytosol. Histidinal dehydrogenase, encoded by k141_8_112.
- H2O + 4 Porphobilinogen -> 4 H+ + Hydroxymethylbilane + 4 Ammonia in the cytosol. Hydroxymethylbilane synthase, no gene assigned.
- 2-C-methyl-D-erythritol 2,4-cyclodiphosphate + 2 Reduced ferredoxin + H+ -> 2 Oxidized ferredoxin + 1-hydroxy-2-methyl-2-(E)-butenyl 4-diphosphate + H2O in the cytosol. 2C-methyl-D-erythritol 2,4 cyclodiphosphate dehydratase (FRDX), encoded by k141_8_148.
- O Acetyl L homoserine + L-Cysteine <-> Acetate + L-Cystathionine + H+ in the cytosol. Metb1 (rev), encoded by k141_19_35.
- Hydrogen peroxide + H+ + Nicotinamide adenine dinucleotide - reduced -> 2 H2O + Nicotinamide adenine dinucleotide in the cytosol. NADH peroxidase (EC 1.11.1.1), encoded by k141_12_33 or (k141_12_32 and k141_12_33).
- H2O + Phosphonate -> Hydrogen + Phosphate in the periplasm. Phosphonate hydrogenase (periplasm), encoded by k141_13_21.
- Farnesyl diphosphate + 4 Isopentenyl diphosphate -> All-trans-Heptaprenyl diphosphate + 4 Diphosphate in the cytosol. Prenyl transferase, encoded by k141_11_4.
- L-Threonine -> 2-Oxobutanoate + H+ + Ammonia in the cytosol. L-threonine deaminase, encoded by k141_17_10.
- C'-(3-Indolyl)-glycerol 3-phosphate -> Glyceraldehyde 3-phosphate + Indole in the cytosol. Tryptophan synthase, encoded by k141_19_458 and k141_19_459.
- Indole + L-Serine <-> H2O + L-Tryptophan in the cytosol. Tryptophan synthase, encoded by k141_19_458 and k141_19_459.
- Indolepyruvate + L-Phenylalanine <-> Phenylpyruvate + L-Tryptophan in the cytosol. Aromatic amino acid aminotransferase phenylalanine, encoded by k141_9_231.
- 4-Methyl-2-oxopentanoate + L-Phenylalanine <-> L-Leucine + Phenylpyruvate in the cytosol. Aromatic amino acid aminotransferase phenylalanine, encoded by k141_9_231.
- 4-Methyl-2-oxopentanoate + L-Tryptophan <-> Indolepyruvate + L-Leucine in the cytosol. Aromatic amino acid aminotransferase tryptophan, encoded by k141_9_231.
- (S)-3-Methyl-2-oxopentanoate + L-Tryptophan <-> L-Isoleucine + Indolepyruvate in the cytosol. Aromatic amino acid aminotransferase tryptophan, encoded by k141_9_231.
- (S)-3-Methyl-2-oxopentanoate + L-Phenylalanine <-> L-Isoleucine + Phenylpyruvate in the cytosol. Aromatic amino acid aminotransferase phenylalanine, encoded by k141_9_231.
- (S)-3-Methyl-2-oxopentanoate + L-Tyrosine <-> 3-(4-Hydroxyphenyl)pyruvate + L-Isoleucine in the cytosol. Aromatic amino acid aminotransferase tyrosine, encoded by k141_9_231.
- 4-Methyl-2-oxopentanoate + L-Tyrosine <-> 3-(4-Hydroxyphenyl)pyruvate + L-Leucine in the cytosol. Aromatic amino acid aminotransferase tyrosine, encoded by k141_9_231.
- Phenylpyruvate + L-Tyrosine <-> 3-(4-Hydroxyphenyl)pyruvate + L-Phenylalanine in the cytosol. Aromatic amino acid aminotransferase tyrosine, encoded by k141_9_231.
- Indolepyruvate + L-Tyrosine <-> 3-(4-Hydroxyphenyl)pyruvate + L-Tryptophan in the cytosol. Aromatic amino acid aminotransferase tyrosine, encoded by k141_9_231.
- O2 + L-Phenylalanine -> CO2 + H2O + 2 Phenylacetamide in the cytosol. L-phenylalanine oxidoreductase (decarboxylating), no gene assigned.
- H2O + 2 Phenylacetamide -> H+ + Ammonia + Phenylacetic acid in the cytosol. Amidase, encoded by k141_6_34.